L-leucine biosynthesis in Segatella copri DSM 18205
Subsystem of Generated by homology with MetaCyc database (JunGeng/Microbiota-D3), a genome-scale metabolic model of Segatella copri DSM 18205. It holds 3 reactions and 2 genes.

reaction | equation | compartment | EC | gene rule | PMID
(2R,3S)-3-isopropylmalate hydro-lyase (2-isopropylmaleate-forming) | (2R,3S)-3-isopropylmalate <=> 2-isopropylmaleate + H2O | system | - | leuD [WP_006846819.1] | -
3-isopropylmalate dehydratase;(2S)-2-isopropylmalate hydro-lyase (2-isopropylmaleate-forming) | 2-isopropylmaleate + H2O <=> (2S)-2-isopropylmalate | system | - | leuD [WP_006846819.1] | -
2-isopropylmalate synthase | 3-methyl-2-oxobutanoate + acetyl-CoA + H2O => (2S)-2-isopropylmalate + coenzyme A + H+ | system | 2.3.3.13 | LK433_RS10725 [WP_006846821.1] | -

Genes: leuD, LK433_RS10725